# Cardiolipin Biosynthesis CL(a-13:0/i-24:0/a-15:0/a-21:0)[rac] (SMP0536314, PW566000)

Organism: Mus musculus
Category: Metabolite Pathway / Metabolic
Propagated by homology from PW517648

## Summary
Cardiolipin (CL) is an important component of the inner mitochondrial membrane where it constitutes about 20% of the total lipid composition. It is essential for the optimal function of numerous enzymes that are involved in mitochondrial energy metabolism (Wikipedia). Cardiolipin biosynthesis occurs mainly in the mitochondria, but there also exists an alternative synthesis route for CDP-diacylglycerol that takes place in the endoplasmic reticulum. This second route may supplement this pathway. All membrane-localized enzymes are coloured dark green in the image. First, dihydroxyacetone phosphate (or glycerone phosphate) from glycolysis is used by the cytosolic enzyme glycerol-3-phosphate dehydrogenase [NAD(+)] to synthesize sn-glycerol 3-phosphate. Second, the mitochondrial outer membrane enzyme glycerol-3-phosphate acyltransferase esterifies an acyl-group to the sn-1 position of sn-glycerol 3-phosphate to form 1-acyl-sn-glycerol 3-phosphate (lysophosphatidic acid or LPA). Third, the enzyme 1-acyl-sn-glycerol-3-phosphate acyltransferase converts LPA into phosphatidic acid (PA or 1,2-diacyl-sn-glycerol 3-phosphate) by esterifying an acyl-group to the sn-2 position of the glycerol backbone. PA is then transferred to the inner mitochondrial membrane to continue cardiolipin synthesis. Fourth, magnesium-dependent phosphatidate cytidylyltransferase catalyzes the conversion of PA into CDP-diacylglycerol. Fifth, CDP-diacylglycerol--glycerol-3-phosphate 3-phosphatidyltransferase synthesizes phosphatidylglycerophosphate (PGP). Sixth, phosphatidylglycerophosphatase and protein-tyrosine phosphatase dephosphorylates PGP to form phosphatidylglycerol (PG). Last, cardiolipin synthase catalyzes the synthesis of cardiolipin by transferring a phosphatidyl group from a second CDP-diacylglycerol to PG. It requires a divalent metal cation cofactor.

## Reactions among these elements
1. Dihydroxyacetone phosphate + NADH => Glycerol 3-phosphate + NAD; catalyst: Glycerol-3-phosphate dehydrogenase [NAD(+)], cytoplasmic (Gpd1)
2. Anteisotridecanoyl-CoA + Glycerol 3-phosphate => Coenzyme A + LysoPA(a-13:0/0:0); catalyst: Glycerol-3-phosphate acyltransferase
3. LysoPA(a-13:0/0:0) + Isotetracosanoyl-CoA => PA(a-13:0/i-24:0) + Coenzyme A; catalyst: 1-Acyl-sn-glycerol-3-phosphate acyltransferase epsilon
4. Cytidine triphosphate + PA(a-13:0/i-24:0) => Pyrophosphate + CDP-DG(a-13:0/i-24:0); catalyst: Phosphatidate cytidylyltransferase 2
5. CDP-DG(a-13:0/i-24:0) + Glycerol 3-phosphate => PGP(a-13:0/i-24:0) + Cytidine monophosphate; catalyst: CDP-diacylglycerol--glycerol-3-phosphate 3-phosphatidyltransferase, mitochondrial

## Proteins
Glycerol-3-phosphate dehydrogenase [NAD(+)], cytoplasmic (Gpd1, P13707); Glycerol-3-phosphate dehydrogenase [NAD(+)], cytoplasmic (Gpd1, Q5DTS5); 1-Acyl-sn-glycerol-3-phosphate acyltransferase epsilon (Agpat5, Q9D1E8); 1-acyl-sn-glycerol-3-phosphate acyltransferase epsilon (Agpat5, Q8CGN6); Phosphatidate cytidylyltransferase 2 (Cds2, Q99L43); Phosphatidate cytidylyltransferase 2 (Cds2, Q6NSU1); CDP-diacylglycerol--glycerol-3-phosphate 3-phosphatidyltransferase, mitochondrial (Pgs1, Q8BHF7); CDP-diacylglycerol--glycerol-3-phosphate 3-phosphatidyltransferase, mitochondrial (Pgs1, Q8R4R7); Phosphatidylglycerophosphatase and protein-tyrosine phosphatase 1 (Ptpmt1, Q66GT5); Phosphatidylglycerophosphatase and protein-tyrosine phosphatase 1 (Ptpmt1, Q9D622); Glycerol-3-phosphate acyltransferase; Cardiolipin synthase

## Genes in the diagram
Gpam, Crls1

## Metabolites
Anteisotridecanoyl-CoA; CDP-DG(a-13:0/i-24:0); CDP-DG(a-15:0/a-21:0); Coenzyme A; Cytidine monophosphate; Cytidine triphosphate; Dihydroxyacetone phosphate; Glycerol 3-phosphate; Hydrogen Ion; Isotetracosanoyl-CoA; LysoPA(a-13:0/0:0); NAD; NADH; PA(a-13:0/i-24:0); PG(16:0/16:0); PGP(a-13:0/i-24:0); Phosphate; Pyrophosphate; Water

## References
PMID 3027100, PMID 3755721, PMID 3015943, PMID 1721057, PMID 16682971, PMID 16141072